One subsystem of Nostoc-punctiforme (paromita98/RECONSTRUCTION-OF-GENOME-SCALE-METABOLIC-MODEL), a genome-scale metabolic model of Nostoc punctiforme: 47 reactions and 1 gene.

1. Butanoate:CoA ligase (AMP-forming), EC 6.2.1.3
   ATP + CoA + Butyrate → PPi + H+ + AMP + Butyryl-CoA  (cytosol)
   Genes: NC_010628_1_2510864_2509407
   KEGG R01176; MetaNetX MNXR106852

2. FACOAL140(ISO), EC 6.2.1.3
   ATP + CoA + fa1 → PPi + AMP + fa1coa  (cytosol)
   Genes: NC_010628_1_2510864_2509407

3. FACOAL150(anteiso), EC 6.2.1.3
   ATP + CoA + fa4 → PPi + AMP + fa4coa  (cytosol)
   Genes: NC_010628_1_2510864_2509407

4. FACOAL150(ISO), EC 6.2.1.3
   ATP + CoA + fa3 → PPi + AMP + fa3coa  (cytosol)
   Genes: NC_010628_1_2510864_2509407

5. FACOAL160(ISO), EC 6.2.1.3
   ATP + CoA + fa6 → PPi + AMP + fa6coa  (cytosol)
   Genes: NC_010628_1_2510864_2509407

6. FACOAL170(anteiso), EC 6.2.1.3
   ATP + CoA + fa12 → PPi + AMP + fa12coa  (cytosol)
   Genes: NC_010628_1_2510864_2509407

7. FACOAL170(ISO), EC 6.2.1.3
   ATP + CoA + fa11 → PPi + AMP + fa11coa  (cytosol)
   Genes: NC_010628_1_2510864_2509407

8. fatty-acid-CoA ligase (decanoate transport via vectoral Co-A coupling), EC 6.2.1.3
   ATP [cytosol] + CoA [cytosol] + H+ [extracellular space] + Decanoate [extracellular space] → PPi [cytosol] + 2 H+ [cytosol] + AMP [cytosol] + Decanoyl-CoA [cytosol]
   Genes: NC_010628_1_2510864_2509407

9. decanoyl-CoA hydrolase, EC 3.1.2.2
   H2O + Decanoyl-CoA → H+ + CoA + Decanoate  (cytosol)
   MetaNetX MNXR122908

10. fatty-acid--CoA ligase (decanoate), peroxisomal, EC 6.2.1.3
   ATP + CoA + Decanoate → PPi + H+ + AMP + Decanoyl-CoA  (cytosol)
   Genes: NC_010628_1_2510864_2509407
   MetaNetX MNXR118203

11. fatty-acid-CoA ligase (dodecanoate transport via vectoral Co-A coupling), EC 6.2.1.3
   ATP [cytosol] + CoA [cytosol] + H+ [extracellular space] + ddca [extracellular space] → PPi [cytosol] + 2 H+ [cytosol] + AMP [cytosol] + Lauroyl-CoA [cytosol]
   Genes: NC_010628_1_2510864_2509407

12. lauroyl-CoA hydrolase, EC 3.1.2.2
   H2O + Lauroyl-CoA → H+ + CoA + ddca  (cytosol)
   MetaNetX MNXR122907

13. acyl-coenzyme A ligase, EC 6.2.1.3
   ATP + CoA + ddca → PPi + H+ + AMP + Lauroyl-CoA  (cytosol)
   Genes: NC_010628_1_2510864_2509407
   MetaNetX MNXR120051

14. fatty-acid-CoA ligase (tetradecanoate transport via vectoral Co-A coupling), EC 6.2.1.3
   ATP [cytosol] + CoA [cytosol] + H+ [extracellular space] + Myristic acid [extracellular space] → PPi [cytosol] + 2 H+ [cytosol] + AMP [cytosol] + Myristoyl-CoA [cytosol]
   Genes: NC_010628_1_2510864_2509407

15. myristoyl-CoA hydrolase, EC 3.1.2.2
   H2O + Myristoyl-CoA → H+ + CoA + Myristic acid  (cytosol)
   MetaNetX MNXR122906

16. acyl-coenzyme A ligase, EC 6.2.1.3
   ATP + CoA + Myristic acid → PPi + H+ + AMP + Myristoyl-CoA  (cytosol)
   Genes: NC_010628_1_2510864_2509407

17. fatty-acid-CoA ligase (tetradecenoate transport via vectoral Co-A coupling), EC 6.2.1.3
   ATP [cytosol] + CoA [cytosol] + H+ [extracellular space] + tetradecenoate [extracellular space] → PPi [cytosol] + H+ [cytosol] + AMP [cytosol] + Tetradecenoyl-CoA [cytosol]
   Genes: NC_010628_1_2510864_2509407

18. fatty-acid-CoA ligase (hexadecanoate transport via vectoral Co-A coupling), EC 6.2.1.3
   ATP [cytosol] + CoA [cytosol] + H+ [extracellular space] + Palmitate [extracellular space] → PPi [cytosol] + 2 H+ [cytosol] + AMP [cytosol] + Palmitoyl-CoA [cytosol]
   Genes: NC_010628_1_2510864_2509407

19. Palmitoyl-CoA hydrolase, EC 3.1.2.2
   H2O + Palmitoyl-CoA → H+ + CoA + Palmitate  (cytosol)
   KEGG R01274; MetaNetX MNXR99131

20. Palmitate:CoA ligase (AMP-forming), EC 6.2.1.3
   ATP + CoA + Palmitate → PPi + H+ + AMP + Palmitoyl-CoA  (cytosol)
   Genes: NC_010628_1_2510864_2509407
   KEGG R01280; MetaNetX MNXR99153

21. fatty-acid-CoA ligase (hexadecenoate transport via vectoral Co-A coupling), EC 6.2.1.3
   ATP [cytosol] + CoA [cytosol] + H+ [extracellular space] + hexadecenoate [extracellular space] → PPi [cytosol] + H+ [cytosol] + AMP [cytosol] + Hexadecenoyl-CoA [cytosol]
   Genes: NC_010628_1_2510864_2509407

22. fatty-acid-CoA ligase (octadecanoate transport via vectoral Co-A coupling), EC 6.2.1.3
   ATP [cytosol] + CoA [cytosol] + H+ [extracellular space] + ocdca [extracellular space] → PPi [cytosol] + 2 H+ [cytosol] + AMP [cytosol] + strcoa [cytosol]
   Genes: NC_010628_1_2510864_2509407

23. Stearoyl-CoA hydrolase, EC 3.1.2.2
   H2O + strcoa → H+ + CoA + ocdca  (cytosol)
   KEGG R08174; MetaNetX MNXR99133

24. acyl-coenzyme A ligase, EC 6.2.1.3
   ATP + CoA + ocdca → PPi + H+ + AMP + strcoa  (cytosol)
   Genes: NC_010628_1_2510864_2509407
   MetaNetX MNXR99164

25. fatty-acid-CoA ligase (octadecenoate transport via vectoral Co-A coupling), EC 6.2.1.3
   ATP [cytosol] + CoA [cytosol] + H+ [extracellular space] + octadecenoate [extracellular space] → PPi [cytosol] + H+ [cytosol] + AMP [cytosol] + Octadecenoyl-CoA [cytosol]
   Genes: NC_010628_1_2510864_2509407

26. fatty-acid-CoA ligase (hexanoate transport via vectoral Co-A coupling), EC 6.2.1.3
   ATP [cytosol] + CoA [cytosol] + H+ [extracellular space] + Hexanoate [extracellular space] → PPi [cytosol] + 2 H+ [cytosol] + AMP [cytosol] + Hexanoyl-CoA [cytosol]
   Genes: NC_010628_1_2510864_2509407

27. fatty-acid-CoA ligase (octanoate transport via vectoral Co-A coupling), EC 6.2.1.3
   ATP [cytosol] + CoA [cytosol] + H+ [extracellular space] + octanoate [extracellular space] → PPi [cytosol] + 2 H+ [cytosol] + AMP [cytosol] + Octanoyl-CoA [cytosol]
   Genes: NC_010628_1_2510864_2509407

28. octanoyl-CoA ligase, EC 6.2.1.3
   ATP + CoA + octanoate → PPi + H+ + AMP + Octanoyl-CoA  (cytosol)
   Genes: NC_010628_1_2510864_2509407
   MetaNetX MNXR99205

29. fatty-acid--CoA ligase (octadecynoate), EC 6.2.1.3
   ATP + CoA + octadecynoate → PPi + AMP + Octadecynoyl-CoA  (cytosol)
   Genes: NC_010628_1_2510864_2509407

30. fatty-acid--CoA ligase (Iso-C16:1), EC 6.2.1.3
   ATP + CoA + Fatty acid (Iso-C16:1) ⇌ PPi + H+ + AMP + Iso-C16:1 CoA  (cytosol)
   Genes: NC_010628_1_2510864_2509407

31. fatty-acid--CoA ligase (anteiso-C17:1), EC 6.2.1.3
   ATP + CoA + Fatty acid (Anteiso-C17:1) ⇌ PPi + H+ + AMP + Anteiso-C17:1 CoA  (cytosol)
   Genes: NC_010628_1_2510864_2509407

32. fatty-acid--CoA ligase (Iso-C17:1), EC 6.2.1.3
   ATP + CoA + Fatty acid (Iso-C17:1) ⇌ PPi + H+ + AMP + Iso-C17:1 CoA  (cytosol)
   Genes: NC_010628_1_2510864_2509407

33. fatty-acid--CoA ligase (Iso-C14:0), EC 6.2.1.3
   ATP + CoA + fa1 → PPi + AMP + Iso-C14:0 CoA  (cytosol)
   Genes: NC_010628_1_2510864_2509407

34. fatty-acid--CoA ligase (anteiso-C15:0), EC 6.2.1.3
   ATP + CoA + fa4 → PPi + AMP + Anteiso-C15:0 CoA  (cytosol)
   Genes: NC_010628_1_2510864_2509407

35. fatty-acid--CoA ligase (Iso-C15:0), EC 6.2.1.3
   ATP + CoA + fa3 → PPi + AMP + Iso-C15:0 CoA  (cytosol)
   Genes: NC_010628_1_2510864_2509407

36. fatty-acid--CoA ligase (Iso-C16:0), EC 6.2.1.3
   ATP + CoA + fa6 → PPi + AMP + Iso-C16:0 CoA  (cytosol)
   Genes: NC_010628_1_2510864_2509407

37. fatty-acid--CoA ligase (Iso-C17:0), EC 6.2.1.3
   ATP + CoA + fa11 → PPi + AMP + Iso-C17:0 CoA  (cytosol)
   Genes: NC_010628_1_2510864_2509407

38. Icosanoyl-CoA hydrolase, EC 3.1.2.2
   H2O + Icosanoyl-CoA → 2 H+ + CoA + Arachidic acid  (cytosol)
   KEGG R08175; MetaNetX MNXR111749

39. Oleoyl-CoA hydrolase, EC 3.1.2.2
   H2O + Oleoyl-CoA → H+ + CoA + Oleate  (cytosol)
   KEGG R08176; MetaNetX MNXR111750

40. acyl coa transferase (c18:1(c9)), EC 6.2.1.3
   ATP + CoA + Oleate → PPi + H+ + AMP + cis-octadec-9-enoyl-coa  (cytosol)
   Genes: NC_010628_1_2510864_2509407
   MetaNetX MNXR122919

41. Linoleoyl-CoA hydrolase, EC 3.1.2.2
   H2O + Linoleoyl-CoA → 2 H+ + CoA + Linoleate  (cytosol)
   KEGG R08177; MetaNetX MNXR99136

42. rxn11713, EC 3.1.2.2
   H2O + alpha-Linolenoyl-CoA → 2 H+ + CoA + Linolenate  (cytosol)
   KEGG R08178; MetaNetX MNXR99138

43. rxn11714, EC 3.1.2.2
   H2O + (5Z,8Z,11Z,14Z,17Z)-Icosapentaenoyl-CoA → 2 H+ + CoA + Eicosapentaenoic acid  (cytosol)
   KEGG R08179; MetaNetX MNXR111751

44. rxn11715, EC 3.1.2.2
   H2O + (4Z,7Z,10Z,13Z,16Z,19Z)-Docosahexaenoyl-CoA → 2 H+ + CoA + Docosahexaenoic acid  (cytosol)
   KEGG R08180; MetaNetX MNXR111752

45. rxn11716, EC 3.1.2.2
   H2O + gamma-Linolenoyl-CoA → 2 H+ + CoA + Gamolenic acid  (cytosol)
   KEGG R08181; MetaNetX MNXR111753

46. rxn11717, EC 3.1.2.2
   H2O + 8,11,14-Icosatrienoyl-CoA → 2 H+ + CoA + 8,11,14-Icosatrienoate  (cytosol)
   KEGG R08182; MetaNetX MNXR111754

47. rxn11718, EC 3.1.2.2
   H2O + Arachidonyl-CoA → 2 H+ + CoA + Arachidonate  (cytosol)
   KEGG R08183; MetaNetX MNXR111755

Subsystem: stearate biosynthesis I (animals and fungi)